One subsystem of Solanum_tuberosum_SEED_model (dengxiao01/model_contorl), a genome-scale metabolic model of Solanum tuberosum: 5 reactions and 13 genes.
The model file names no subsystems; reactions are grouped by the subsystem or pathway that their identifiers have in BiGG, VMH, KEGG or MetaCyc, so a group may be only a fragment of its pathway.

1. diphosphate phosphohydrolase, EC 3.6.1.1
   H2O + PPi <-> 2 Phosphate + H+  (cytosol_0)
   Genes: (PGSC0003DMT400015012 or PGSC0003DMT400023068 or PGSC0003DMT400009045 or PGSC0003DMT400008028 or PGSC0003DMT400068875 or PGSC0003DMT400012843 or PGSC0003DMT400031865) or (PGSC0003DMT400078835 or PGSC0003DMT400064558 or PGSC0003DMT400020475 or PGSC0003DMT400036847 or PGSC0003DMT400073438 or PGSC0003DMT400007173)

2. diphosphate phosphohydrolase d0, EC 3.6.1.1
   H2O + PPi <-> 2 Phosphate + H+  (stroma_0)
   Genes: PGSC0003DMT400015012 or PGSC0003DMT400023068 or PGSC0003DMT400009045 or PGSC0003DMT400008028 or PGSC0003DMT400068875 or PGSC0003DMT400012843 or PGSC0003DMT400031865

3. diphosphate phosphohydrolase g0, EC 3.6.1.1
   H2O + PPi <-> 2 Phosphate + H+  (Golgi_0)
   Genes: PGSC0003DMT400078835 or PGSC0003DMT400064558 or PGSC0003DMT400020475 or PGSC0003DMT400036847 or PGSC0003DMT400073438 or PGSC0003DMT400007173

4. diphosphate phosphohydrolase v0, EC 3.6.1.1
   H2O + PPi <-> 2 Phosphate + H+  (vacuole_0)
   Genes: PGSC0003DMT400078835 or PGSC0003DMT400064558 or PGSC0003DMT400020475 or PGSC0003DMT400036847 or PGSC0003DMT400073438 or PGSC0003DMT400007173

5. diphosphate phosphohydrolase w0, EC 3.6.1.1
   H2O + PPi <-> 2 Phosphate + H+  (cell_Wall_0)
   Genes: PGSC0003DMT400078835 or PGSC0003DMT400064558 or PGSC0003DMT400020475 or PGSC0003DMT400036847 or PGSC0003DMT400073438 or PGSC0003DMT400007173

Genes: PGSC0003DMT400015012, PGSC0003DMT400023068, PGSC0003DMT400009045, PGSC0003DMT400008028, PGSC0003DMT400068875, PGSC0003DMT400012843, PGSC0003DMT400031865, PGSC0003DMT400078835, PGSC0003DMT400064558, PGSC0003DMT400020475, PGSC0003DMT400036847, PGSC0003DMT400073438, PGSC0003DMT400007173

Subsystem: (aminomethyl)phosphonate degradation